# Sulfur metabolism - Salmonella enterica subsp. enterica serovar Typhimurium SL1344
KEGG pathway sey00920
Organism: Salmonella enterica subsp. enterica serovar Typhimurium SL1344 (Prokaryotes > Bacteria > Enterobacteria > Salmonella)
The steps and any description are KEGG's general ones. This genome's genes are matched to them by orthology.
Class: Metabolism > Energy metabolism

Sulfur is an essential element for life and the metabolism of organic sulfur compounds plays an important role in the global sulfur cycle. Sulfur occurs in various oxidation states ranging from +6 in sulfate to -2 in sulfide (H2S). Sulfate reduction can occur in both an energy consuming assimilatory pathway and an energy producing dissimilatory pathway. The assimilatory pathway, which is found in a wide range of organisms, produces reduced sulfur compounds for the biosynthesis of S-containing amino acids and does not lead to direct excretion of sulfide. In the dissimilatory pathway, which is restricted to obligatory anaerobic bacterial and archaeal lineages, sulfate (or sulfur) is the terminal electron acceptor of the respiratory chain producing large quantities of inorganic sulfide. Both pathways start from the activation of sulfate by reaction with ATP to form adenylyl sulfate (APS). In the assimilatory pathway APS is converted to 3'-phosphoadenylyl sulfate (PAPS) and then reduced to sulfite, and sulfite is further reduced to sulfide by the assimilatory sulfite reductase. In the dissimilatory pathway APS is directly reduced to sulfite, and sulfite is further reduced to sulfide by the dissimilatory sulfite reductase. The capacity for oxidation of sulfur is quite widespread among bacteria and archaea, comprising phototrophs and chemolithoautotrophs. The SOX (sulfur-oxidation) system is a well-known sulfur oxidation pathway and is found in both photosynthetic and non-photosynthetic sulfur-oxidizing bacteria. Green sulfur bacteria and purple sulfur bacteria carry out anoxygenic photosynthesis with reduced sulfur compounds such as sulfide and elemental sulfur, as well as thiosulfate (in some species with the SOX system), as the electron donor for photoautotrophic growth. In some chemolithoautotrophic sulfur oxidizers (such as Thiobacillus denitrificans), it has been suggested that dissimilatory sulfur reduction enzymes operate in the reverse direction, forming a sulfur oxidation pathway from sulfite to APS and then to sulfate.

[Assimilatory sulfate reduction, sulfate => H2S (module M00176, complete in this genome)]
1) Sulfate <=> Adenylyl sulfate. ATP + Sulfate <=> Diphosphate + Adenylyl sulfate (R00529, EC 2.7.7.4). Catalysed by sulfate adenylyltransferase subunit 1: cysN (SL1344_2913); sulfate adenylyltransferase subunit 2: cysD (SL1344_2914).
2) Adenylyl sulfate => 3'-Phosphoadenylyl sulfate. ATP + Adenylyl sulfate <=> ADP + 3'-Phosphoadenylyl sulfate (R00509, EC 2.7.1.25). Catalysed by adenylylsulfate kinase: cysC (SL1344_2912).
3) 3'-Phosphoadenylyl sulfate => Sulfite. Thioredoxin + 3'-Phosphoadenylyl sulfate <=> Thioredoxin disulfide + Sulfite + Adenosine 3',5'-bisphosphate (R02021, EC 1.8.4.8). Catalysed by phosphoadenosine phosphosulfate reductase: cysH (SL1344_2925).
4) Sulfite <=> Hydrogen sulfide. Hydrogen sulfide + 3 NADP+ + 3 H2O <=> Sulfite + 3 NADPH + 3 H+ (R00858, EC 1.8.1.2). Catalysed by sulfite reductase (NADPH) flavoprotein alpha-component: cysJ (SL1344_2927); sulfite reductase (NADPH) hemoprotein beta-component: cysI (SL1344_2926); anaerobic sulfite reductase subunit C: asrC (SL1344_2512); anaerobic sulfite reductase subunit A: asrA (SL1344_2510); anaerobic sulfite reductase subunit B: asrB (SL1344_2511).

[Cysteine biosynthesis, serine => cysteine (module M00021, complete in this genome)]
1) L-Serine => O-Acetyl-L-serine. L-Serine + Acetyl-CoA <=> O-Acetyl-L-serine + CoA (R00586, EC 2.3.1.30). Catalysed by serine O-acetyltransferase: cysE (SL1344_3665).
2) O-Acetyl-L-serine + Hydrogen sulfide => L-Cysteine. O-Acetyl-L-serine + Hydrogen sulfide <=> L-Cysteine + Acetate (R00897, EC 2.5.1.47). Catalysed by cysteine synthase: SL1344_0452, cysK (SL1344_2393).

[Further reactions]
3'-Phosphoadenylyl sulfate => Adenylyl sulfate. 3'-Phosphoadenylyl sulfate + H2O <=> Adenylyl sulfate + Orthophosphate (R00508, EC 3.1.3.7). Catalysed by 3'(2'), 5'-bisphosphate nucleotidase: cysQ (SL1344_4337).
Sulfite <=> Hydrogen sulfide. Sulfite + 3 NADH + 3 H+ <=> Hydrogen sulfide + 3 NAD+ + 3 H2O (R10146). Catalysed by anaerobic sulfite reductase subunit C: asrC; anaerobic sulfite reductase subunit A: asrA; anaerobic sulfite reductase subunit B: asrB.
O-Succinyl-L-homoserine + Hydrogen sulfide => Succinate + L-Homocysteine. O-Succinyl-L-homoserine + Hydrogen sulfide <=> L-Homocysteine + Succinate (R01288, EC 2.5.1.48). Catalysed by cystathionine gamma-synthase: metB (SL1344_4049).
Dimethyl sulfoxide => Dimethyl sulfide. Dimethyl sulfide + Menaquinone + H2O <=> Dimethyl sulfoxide + Menaquinol (R09501, EC 1.8.5.3). Catalysed by anaerobic dimethyl sulfoxide reductase subunit A: dmsA (SL1344_0902), SL1344_4242; anaerobic dimethyl sulfoxide reductase subunit B: dmsB (SL1344_0903), SL1344_1427, SL1344_4243; anaerobic dimethyl sulfoxide reductase subunit C: dmsC (SL1344_0904), SL1344_4244.
Thiosulfate => Sulfite. Thiosulfate + Cyanide ion <=> Sulfite + Thiocyanate (R01931, EC 2.8.1.1). Catalysed by thiosulfate/3-mercaptopyruvate sulfurtransferase: SL1344_2495; thiosulfate sulfurtransferase: glpE (SL1344_3492).
Thiosulfate <=> Hydrogen sulfide + Sulfite. Thiosulfate + Menaquinol <=> Sulfite + Hydrogen sulfide + Menaquinone (R10149, EC 1.8.5.5). Catalysed by thiosulfate reductase / polysulfide reductase chain A: phsA (SL1344_2041); thiosulfate reductase electron transport protein: phsB (SL1344_2040); thiosulfate reductase cytochrome b subunit: phsC (SL1344_2039).
Tetrathionate => Thiosulfate. Tetrathionate + 2 e- <=> 2 Thiosulfate (R10150). Catalysed by tetrathionate reductase subunit A: ttrA (SL1344_1317); tetrathionate reductase subunit B: ttrB (SL1344_1319); tetrathionate reductase subunit C: ttrC (SL1344_1318).
L-Homoserine => O-Succinyl-L-homoserine. Succinyl-CoA + L-Homoserine <=> CoA + O-Succinyl-L-homoserine (R01777, EC 2.3.1.46). Catalysed by homoserine O-succinyltransferase/O-acetyltransferase: metA (SL1344_4117).

[Other genes on the map]
cysA (SL1344_2404): sulphate transport ATP-binding protein CysA [K02045; EC 7.3.2.3]
cysW (SL1344_2405): sulphate transport system permease protein CysW [K02047]
cysU (SL1344_2406): sulphate transport system permease protein CysT [K02046]
cysP (SL1344_2407): thiosulphate-binding protein precursor [K02048]
sbp (SL1344_4012): periplasmic sulphate binding protein [K23163]

[Compounds on the reference map, across all species]
Acetate; Succinate; 3'-Phosphoadenylyl sulfate; Adenosine 3',5'-bisphosphate; Sulfate; L-Serine; L-Methionine; Acetaldehyde; Sulfur; Sulfite; L-Cysteine; L-Homocysteine; Propanoate; Adenylyl sulfate; Taurine; L-Homoserine; Hydrogen sulfide; Thiosulfate; Methanethiol; Acrylic acid; Dimethyl sulfide; Propenoyl-CoA; O-Acetyl-L-serine; 3-Hydroxypropanoate; O-Succinyl-L-homoserine; 4-Methylthio-2-oxobutanoic acid; Trithionate; Tetrathionate; S-Methyl-L-methionine; 2-(Methylthio)ethanesulfonate; S,S-Dimethyl-beta-propiothetin; 3-(Methylthio)propanoate; Dimethyl sulfone; Dimethyl sulfoxide; Methanesulfonic acid; Alkanesulfonate; S-Sulfanylglutathione; Polysulfide; 3-(Methylthio)propanoyl-CoA; 3-(Methylthio)acryloyl-CoA; (2R)-2-Hydroxy-4-(methylsulfanyl)butanoate; (2R)-4-(Dimethylsulfaniumyl)-2-hydroxybutanoate; Protein-trisulfide; 3-Aminopropyl(dimethyl)sulfanium; 3-Dimethylsulfoniopropionaldehyde

[Modules complete in this genome]
Cysteine biosynthesis, serine => cysteine (M00021)
Assimilatory sulfate reduction, sulfate => H2S (M00176)

[Related pathways]
Glycine, serine and threonine metabolism; Cysteine and methionine metabolism; Propanoate metabolism; Methane metabolism; Other carbon fixation pathways
